One subsystem of blankName (saracardoso/Metabolic_Models), a genome-scale metabolic model of Homo sapiens: 29 reactions and 23 genes.

reaction | equation | compartment | EC | gene rule | PMID
MAR01945 | H+ + NADPH + O2 + pregnenolone → 17alpha-hydroxypregnenolone + H2O + NADP+ | endoplasmic reticulum | 1.14.99.9 | CYP17A1 | - Closed in the default model.
MAR01960 | 17alpha-hydroxypregnenolone + NADPH + O2 → acetate + dehydroepiandrosterone + H2O + NADP+ | endoplasmic reticulum | 1.14.99.- | CYP17A1 or BCO2 | 7578007, 10049998, 7578007, 10049998 Closed in the default model.
MAR01968 | dehydroepiandrosterone + NAD+ → 5-androstene-3,17-dione + H+ + NADH | endoplasmic reticulum | 1.1.1.145 | HSD3B1 or HSD3B2 | - Closed in the default model.
MAR01971 | 5-androstene-3,17-dione + H+ + NAD+ → 4-androstene-3,17-dione + NADH | endoplasmic reticulum | 5.3.3.1 | HSD3B1 or HSD3B2 | 2243100, 9536209 Closed in the default model.
MAR01974 | 4-androstene-3,17-dione + H+ + NADPH → NADP+ + testosterone | endoplasmic reticulum | 1.1.1.62, 1.1.1.64 | HSD17B6 or HSD17B2 or HSD17B1 or HSD17B3 or HSD17B7 or HSD17B12 or AKR1C3 or HSD17B11 or HSD17B8 | 10049998 Closed in the default model.
MAR01977 | H+ + NADPH + testosterone → 5-alpha-dihydrotestosterone + NADP+ | endoplasmic reticulum | 1.3.1.22 | SRD5A3 or SRD5A1 or SRD5A2 | 2339109, 1944596, 9208814, 17986282, 9536209 Closed in the default model.
MAR02015 | 4-androstene-3,17-dione + H+ + NADPH → 5alpha-androstane-3,17-dione + NADP+ | endoplasmic reticulum | 1.3.1.22 | SRD5A3 or SRD5A1 or SRD5A2 | - Closed in the default model.
MAR02017 | 5alpha-androstane-3,17-dione + H+ + NADH → androsterone + NAD+ | endoplasmic reticulum | 1.1.1.209, 1.1.1.213, 1.1.1.50 | AKR1C2 or AKR1C1 or AKR1C3 or AKR1C4 | - Closed in the default model.
MAR02019 | 5alpha-androstane-3,17-dione + H+ + NADPH → androsterone + NADP+ | endoplasmic reticulum | 1.1.1.209, 1.1.1.213, 1.1.1.50 | AKR1C2 or AKR1C1 or AKR1C3 or AKR1C4 | - Closed in the default model.
MAR02020 | androsterone sulfate + H2O ⇌ androsterone + H+ + sulfate | cytosol | 3.1.6.2 | STS | 2969800
MAR02025 | 5-alpha-dihydrotestosterone + H+ + sulfate ⇌ 5alpha-dihydrotestosterone-sulfate + H2O | cytosol | 3.1.6.2 | STS | 11886493
MAR01944 | H+ + NADPH + O2 + pregnenolone → 17alpha-hydroxypregnenolone + H2O + NADP+ | cytosol | 1.14.99.9 | CYP17A1 | 10406467
MAR01958 | 17alpha-hydroxypregnenolone + 2 H+ + 2 NADPH + O2 → acetaldehyde + dehydroepiandrosterone + 2 H2O + 2 NADP+ | cytosol | 4.1.2.30 | CYP17A1 | 10406467, 9536209 Closed in the default model.
MAR01967 | dehydroepiandrosterone + NAD+ → 5-androstene-3,17-dione + H+ + NADH | cytosol | 1.1.1.145 | HSD3B1 or HSD3B2 | - Closed in the default model.
MAR01970 | 5-androstene-3,17-dione + H+ + NAD+ → 4-androstene-3,17-dione + NADH | cytosol | 5.3.3.1 | HSD3B1 or HSD3B2 | 2243100, 9536209 Closed in the default model.
MAR01973 | 4-androstene-3,17-dione + H+ + NADPH → NADP+ + testosterone | cytosol | 1.1.1.62, 1.1.1.64 | HSD17B6 or HSD17B2 or HSD17B1 or HSD17B3 or HSD17B7 or HSD17B12 or AKR1C3 or HSD17B11 or HSD17B8 | 2197970, 8547185, 8075637, 9536209, 10049998
MAR01976 | H+ + NADPH + testosterone → 5-alpha-dihydrotestosterone + NADP+ | cytosol | 1.3.1.22 | SRD5A3 or SRD5A1 or SRD5A2 | 2339109, 1944596, 9208814, 17986282, 9536209 Closed in the default model.
MAR01978 | 5-alpha-dihydrotestosterone + H+ + NADPH ⇌ 5alpha-androstane-3alpha,17beta-diol + NADP+ | cytosol | 1.1.1.50 | AKR1C4 | 11134149, 10487690
MAR02014 | 4-androstene-3,17-dione + H+ + NADPH ⇌ 5alpha-androstane-3,17-dione + NADP+ | cytosol | 1.3.1.3, 1.3.99.6 | AKR1D1 | -
MAR02016 | 5alpha-androstane-3,17-dione + H+ + NADH → androsterone + NAD+ | cytosol | 1.1.1.209, 1.1.1.213, 1.1.1.50 | AKR1C2 or AKR1C1 or AKR1C3 or AKR1C4 | -
MAR02018 | 5alpha-androstane-3,17-dione + H+ + NADPH → androsterone + NADP+ | cytosol | 1.1.1.209, 1.1.1.213, 1.1.1.50 | AKR1C2 or AKR1C1 or AKR1C3 or AKR1C4 | - Closed in the default model.
MAR01969 | dehydroepiandrosterone + PAPS → dehydroepiandrosterone sulfate + H+ + PAP | cytosol | 2.8.2.4 | SULT1E1 | 7589785, 10049998
MAR01959 | 17alpha-hydroxypregnenolone + NADPH + O2 → acetate + dehydroepiandrosterone + H2O + NADP+ | cytosol | 1.14.99.- | CYP17A1 or BCO2 | 7578007, 10049998, 7578007, 10049998
MAR01962 | 17alpha-hydroxypregnenolone + PAPS → 17alpha-hydroxypregnenolone sulfate + H+ + PAP | cytosol | 2.8.2.2 | SULT2B1 | 1606923, 10049998
MAR01963 | 17alpha-hydroxypregnenolone sulfate + H2O → 17alpha-hydroxypregnenolone + H+ + sulfate | cytosol | 3.1.6.2 | STS | 1606923, 10049998 Closed in the default model.
MAR01982 | 17alpha-hydroxypregnenolone + NAD+ → H+ + NADH + pregn-5-ene-3,20-dione-17-ol | cytosol | 1.1.1.145 | HSD3B1 or HSD3B2 | 2243100, 2770297, 1944309, 12832414 Closed in the default model.
MAR01983 | pregn-5-ene-3,20-dione-17-ol → 17alpha-hydroxyprogesterone | cytosol | 5.3.3.1 | HSD3B1 or HSD3B2 | 2243100 Closed in the default model.
MAR01952 | PAPS + pregnenolone → H+ + PAP + pregnenolone sulfate | cytosol | 2.8.2.2 | SULT2B1 | -
MAR01953 | H2O + pregnenolone sulfate → H+ + pregnenolone + sulfate | cytosol | 3.1.6.2 | STS | 10049998, 1606923 Closed in the default model.

Subsystem: Androgen metabolism